AGORA2 Pseudomonas aeruginosa DK2: Purine synthesis
Organism: Pseudomonas aeruginosa DK2
12 reactions and 16 genes.
Reactions are grouped by the subsystem they have in other AGORA2 strains.

reaction | equation | compartment | EC | gene rule | PMID
adenylsuccinate lyase | N6-(1,2-Dicarboxyethyl)-AMP ⇌ AMP + Fumarate | cytoplasm | 4.3.2.2 | WP_023121582.1 or WP_003090442.1 or WP_003117526.1 or PADK2_RS06845 or PADK2_RS11580 or PADK2_RS11580 or WP_003090442.1 or WP_003117526.1 or PADK2_RS06845 or WP_023121582.1 | -
adenylosuccinate lyase | (S)-2-[5-Amino-1-(5-phospho-D-ribosyl)imidazole-4-carboxamido]succinate ⇌ 5-Amino-1-(5-Phospho-D-ribosyl)imidazole-4-carboxamide + Fumarate | cytoplasm | 4.3.2.2 | PADK2_RS11580 or WP_023121582.1 or WP_003090442.1 or PADK2_RS06845 or WP_003117526.1 or WP_003117526.1 or PADK2_RS06845 or WP_003090442.1 or WP_023121582.1 or PADK2_RS11580 | -
Phosphoribosylaminoimidazolecarboxamide Formyltransferase | 10-Formyltetrahydrofolate + 5-Amino-1-(5-Phospho-D-ribosyl)imidazole-4-carboxamide ⇌ 5-Formamido-1-(5-phospho-D-ribosyl)imidazole-4-carboxamide + 5,6,7,8-Tetrahydrofolate | cytoplasm | 2.1.2.3 | 1093787.3.5213_12.peg | -
IMP Cyclohydrolase | H2O + IMP ⇌ 5-Formamido-1-(5-phospho-D-ribosyl)imidazole-4-carboxamide | cytoplasm | 2.1.2.3, 3.5.4.10 | 1093787.3.5213_12.peg | -
Glutamine Phosphoribosyldiphosphate Amidotransferase | L-glutamine + H2O + 5-Phospho-alpha-D-ribose 1-diphosphate → L-glutamate + Diphosphate + 5-Phospho-beta-D-ribosylamine | cytoplasm | 2.4.2.14 | 1093787.3.1796.peg | -
phosphoribosylglycinamide synthetase | ATP + Glycine + 5-Phospho-beta-D-ribosylamine → ADP + N1-(5-Phospho-D-ribosyl)glycinamide + H+ + phosphate | cytoplasm | 6.3.4.13 | 1093787.3.5214.peg | -
phosphoribosylglycinamide formyltransferase, irreversible | 10-Formyltetrahydrofolate + N1-(5-Phospho-D-ribosyl)glycinamide → N2-Formyl-N1-(5-phospho-D-ribosyl)glycinamide + H+ + 5,6,7,8-Tetrahydrofolate | cytoplasm | 2.1.2.2 | 1093787.3.4254_3.peg | -
Phosphoribosylformylglycinamidine Synthase | ATP + N2-Formyl-N1-(5-phospho-D-ribosyl)glycinamide + L-glutamine + H2O → ADP + 2-(Formamido)-N1-(5-phospho-D-ribosyl)acetamidine + L-glutamate + H+ + phosphate | cytoplasm | 6.3.5.3 | 1093787.3.1143_5_6.peg or 1093787.3.1143_5_6.peg | -
phosphoribosylaminoimidazole synthase | ATP + 2-(Formamido)-N1-(5-phospho-D-ribosyl)acetamidine → ADP + 5-amino-1-(5-phospho-D-ribosyl)imidazole + 2 H+ + phosphate | cytoplasm | 6.3.3.1 | 1093787.3.4253_8.peg | -
Phosphoribosylaminoimidazole carboxylase | 5-amino-1-(5-phospho-D-ribosyl)imidazole + ATP + Bicarbonate → 5-amino-1-(5-phospho-D-ribosyl)imidazole-4-carboxylate + ADP + H+ + phosphate | cytoplasm | 4.1.1.21 | 1093787.3.5835_9.peg or 1093787.3.5836_22.peg | -
phosphoribosylaminoimidazolesuccinocarboxamide synthase | 5-amino-1-(5-phospho-D-ribosyl)imidazole-4-carboxylate + L-aspartate + ATP → (S)-2-[5-Amino-1-(5-phospho-D-ribosyl)imidazole-4-carboxamido]succinate + ADP + H+ + phosphate | cytoplasm | 6.3.2.6 | 1093787.3.4197_10.peg | -
GAR transformylase-T | ATP + Formate + N1-(5-Phospho-D-ribosyl)glycinamide → ADP + N2-Formyl-N1-(5-phospho-D-ribosyl)glycinamide + H+ + phosphate | cytoplasm | 2.1.2.- | PADK2_RS05645 or WP_003092658.1 | -

Genes: WP_023121582.1, WP_003090442.1, WP_003117526.1, PADK2_RS06845, PADK2_RS11580, 1093787.3.5213_12.peg, 1093787.3.5835_9.peg, 1093787.3.5836_22.peg, 1093787.3.4254_3.peg, PADK2_RS05645, WP_003092658.1, 1093787.3.1796.peg, 1093787.3.5214.peg, 1093787.3.4253_8.peg, 1093787.3.4197_10.peg, 1093787.3.1143_5_6.peg